AGORA2 Clostridium botulinum E1 str BoNT E Beluga: Pyruvate metabolism
Organism: Clostridium botulinum E1 str BoNT E Beluga
18 reactions and 29 genes.

reaction | equation | compartment | EC | gene rule | PMID
AACGLYDH: aldehyde dehydrogenase (aminoacetaldehyde, nad[c]) | Aminoacetaldehyde + H2O + NAD+ <=> Glycine + 2 H+ + NADH | cytosol | 1.2.1.3 | g.2143.peg.1996 | -
ALCD19: alcohol dehydrogenase (glycerol) | D-Glyceraldehyde + H+ + NADH <=> Glycerol + NAD+ | cytosol | 1.1.1.1 | g.2143.peg.3080 or g.2143.peg.1096 or g.2143.peg.216 or g.2143.peg.3040 or g.2143.peg.1967 | -
ALCD4: alcohol dehydrogenase (butanol) | butanol + NAD+ <=> Butanal + H+ + NADH | cytosol | 1.1.1.- | g.2143.peg.920 | -
DHAPT: Dihydroxyacetone phosphotransferase | glycerone + Phosphoenolpyruvate => Dihydroxyacetone phosphate + Pyruvate | cytosol | 2.7.1.121 | ((g.2143.peg.2817)) or ((g.2143.peg.2817)) or ((g.2143.peg.2994)) or ((g.2143.peg.2606)) | -
MGSA: Methylglyoxal Synthase | Dihydroxyacetone phosphate => methylglyoxal + phosphate | cytosol | 4.2.3.3 | g.2143.peg.2414 | -
PFL: pyruvate formate lyase | CoA + Pyruvate => Acetyl-CoA + Formate | cytosol | 2.3.1.54 | ((g.2143.peg.86 or g.2143.peg.251 or g.2143.peg.1444)) or ((g.2143.peg.411 or g.2143.peg.43 or g.2143.peg.1848)) | -
ACALD: acetaldehyde dehydrogenase (acetylating) | Acetaldehyde + CoA + NAD+ <=> Acetyl-CoA + H+ + NADH | cytosol | 1.2.1.10 | g.2143.peg.216 | -
ACCOACL: Acetyl-CoA:carbon-dioxide ligase (ADP-forming) | Acetyl-CoA + Carboxybiotin-carboxyl-carrier protein => Holocarboxylase (biotin covalent bound to Lys residue of apoC) + Malonyl-CoA | cytosol | 6.4.1.2 | (g.2143.peg.1660) and (g.2143.peg.1751) | -
POR4: Pyruvate-flavodoxin oxidoreductase (EC 1.2.7.-) | Acetyl-CoA + CO2 + Reduced ferredoxin <=> CoA + Oxidized ferredoxin + H+ + Pyruvate | cytosol | 1.2.7.1 | g.2143.peg.980 or g.2143.peg.2274 | -
PTAr: phosphotransacetylase | Acetyl-CoA + phosphate <=> Acetyl phosphate + CoA | cytosol | 2.3.1.8 | g.2143.peg.1346 | -
ACKr: acetate kinase | Acetate + ATP <=> Acetyl phosphate + ADP | cytosol | 2.7.2.1 | g.2143.peg.1326 | -
ACYP_2: acylphosphatase (2) | Acetyl phosphate + H2O => Acetate + H+ + phosphate | cytosol | 3.6.1.7 | g.2143.peg.1188 | -
PPIACPT: Pyrophosphate:acetate phosphotransferase | Acetate + Diphosphate => Acetyl phosphate + phosphate | cytosol | - | g.2143.peg.2764 | -
GLYOX: Hydroxyacylglutathione Hydrolase | H2O + (R)-S-lactoylglutathionate(1-) => Reduced glutathione + H+ + D-lactate | cytosol | 3.1.2.6 | g.2143.peg.1542 | -
LACL: S lactate acetaldehyde lyase formate forming | L-lactate => Acetaldehyde + Formate | cytosol | - | g.2143.peg.2493 | -
L_LACD: L-Lactate dehydrogenase, irreversible | 2 Ferricytochrome c + L-lactate => 2 Ferrocytochrome C + 2 H+ + Pyruvate | cytosol | - | g.2143.peg.3367 or g.2143.peg.557 | -
L_LACD2: L-Lactate dehydrogenase (ubiquinone) | L-lactate + Ubiquinone-8 => Pyruvate + Ubiquinol-8 | cytosol | 1.1.2.3 | g.2143.peg.3367 or g.2143.peg.557 | -
L_LACD3: L-Lactate dehydrogenase (menaquinone) | L-lactate + Menaquinone 8 => Menaquinol 8 + Pyruvate | cytosol | 1.1.2.3 | g.2143.peg.3367 or g.2143.peg.557 | -